Phenylalanine metabolism in Stanieria cyanosphaera (strain ATCC 29371 / PCC 7437)
Subsystem of Path2Models BMID000000142565, a genome-scale metabolic model of Stanieria cyanosphaera (strain ATCC 29371 / PCC 7437). It holds 7 reactions and 7 genes.
The model assigns no subsystems; reactions are grouped by the KEGG pathway of their KEGG reaction, so a group may be only a fragment of its pathway. Arrows are two-way because the pipeline did not curate directions.

1. Phenylacetate:CoA ligase, EC 6.2.1.-, 6.2.1.30
   diphosphate(3-) + AMP + phenylacetyl-CoA(4-) ⇌ CoA + ATP + phenylacetate  (intracellular)
   Genes: Sta7437_1144

2. Phenylpyruvate:oxygen oxidoreductase (hydroxylating,decarboxylating), EC 1.13.11.27
   CO(2) + (2-hydroxyphenyl)acetate ⇌ keto-phenylpyruvate + dioxygen  (intracellular)
   Genes: Sta7437_3158 or Sta7437_4251

3. L-Phenylalanine:oxygen oxidoreductase (deaminating), EC 1.4.3.2
   H2O + dioxygen + L-phenylalanine ⇌ NH4(+) + keto-phenylpyruvate + hydrogen peroxide  (intracellular)
   Genes: Sta7437_1693 or Sta7437_1727 or Sta7437_2127

4. L-phenylalanine:NAD+ oxidoreductase (deaminating), EC 1.4.1.20, 1.4.1.9
   H2O + NAD(+) + L-phenylalanine ⇌ H(+) + NADH(2-) + NH4(+) + keto-phenylpyruvate  (intracellular)
   Genes: Sta7437_1693 or Sta7437_1727 or Sta7437_2127

5. acetaldehyde:NAD+ oxidoreductase (CoA-acetylating), EC 1.2.1.10
   H(+) + NADH(2-) + acetyl-CoA(4-) ⇌ CoA + acetaldehyde + NAD(+)  (intracellular)
   Genes: Sta7437_3319

6. L-Phenylalanine:2-oxoglutarate aminotransferase, EC 2.6.1.1, 2.6.1.24, 2.6.1.42, 2.6.1.5, 2.6.1.57, 2.6.1.58, 2.6.1.60, 2.6.1.7, 2.6.1.9
   2-oxoglutarate + L-phenylalanine ⇌ keto-phenylpyruvate + L-glutamate  (intracellular)
   Genes: Sta7437_1693 or Sta7437_2127 or Sta7437_1727

7. L-phenylalanine:pyruvate aminotransferase, EC 2.6.1.58
   pyruvate + L-phenylalanine ⇌ keto-phenylpyruvate + L-alanine zwitterion  (intracellular)
   Genes: Sta7437_1693 or Sta7437_1727 or Sta7437_2127

Genes: Sta7437_1144, Sta7437_3158, Sta7437_4251, Sta7437_1693, Sta7437_2127, Sta7437_1727, Sta7437_3319